tarmodel_candida (hongzhonglu/AlphaGEM): Pantothenate and CoA biosynthesis
Organism: an organism or community that the file does not name
9 reactions and 15 genes.
The model file names no subsystems; reactions are grouped by the subsystem or pathway that their identifiers have in BiGG, VMH, KEGG or MetaCyc, so a group may be only a fragment of its pathway.

1. 3-methyl-2-oxobutanoate hydroxymethyltransferase, EC 2.1.2.11
   3-methyl-2-oxobutanoate + 5,10-methylenetetrahydrofolate + H2O → 2-dehydropantoate + THF  (mitochondrion)
   Genes: Q5ABB3

2. acetolactate synthase, EC 2.2.1.6
   2 pyruvate + H+ → carbon dioxide + 2-acetyllactic acid  (mitochondrion)
   Genes: (A0A1D8PLB7 and A0A1D8PJF9) or A0A1D8PJF9
   Evidence: PMID 8972574

3. acyl carrier protein synthase, EC 2.7.8.7
   H2O + coenzyme A → 2 H+ + pantetheine 4'-phosphate + adenosine 3',5'-bismonophosphate  (mitochondrion)
   Genes: Q5APF3

4. panthetheine-phosphate adenylyltransferase
   H+ + ATP + pantetheine 4'-phosphate → diphosphate + 3'-dephospho-CoA  (mitochondrion)

5. dephospho-CoA kinase, EC 2.7.1.24
   ATP + 3'-dephospho-CoA → H+ + ADP + coenzyme A  (mitochondrion)
   Genes: Q5AK15

6. poylamine oxidase, EC 1.5.3.17
   H2O + oxygen + N(1)-acetylspermine → hydrogen peroxide + N(1)-acetylspermidine + 3-aminopropanal  (cytosol)
   Genes: Q5AMQ8 or P31225
   Evidence: PMID 12670477

7. polyamine oxidase, EC 1.5.3.17
   H2O + oxygen + N(1)-acetylspermidine → hydrogen peroxide + N-acetylputrescine + 3-aminopropanal  (cytosol)
   Genes: Q5AMQ8 or P31225
   Evidence: PMID 12670477

8. aldehyde dehydrogenase (3-aminopropanal, NAD), EC 1.2.1.3
   H2O + NAD + 3-aminopropanal → beta-alanine + 2 H+ + NADH  (cytosol)
   Genes: Q5AH20 or A0A1D8PC76 or Q5AEC3 or Q59T88 or A0A1D8PSW6 or A0A1D8PGT5 or Q5AI07 or A0A1D8PM94
   Evidence: PMID 12586697

9. poylamine oxidase, EC 1.5.3.17
   H2O + oxygen + spermine → hydrogen peroxide + spermidine + 3-aminopropanal  (cytosol)
   Genes: Q5AMQ8 or P31225
   Evidence: PMID 12670477

Genes: Q5ABB3, A0A1D8PLB7, A0A1D8PJF9, Q5APF3, Q5AH20, A0A1D8PC76, Q5AEC3, Q59T88, A0A1D8PSW6, A0A1D8PGT5, Q5AI07, A0A1D8PM94, Q5AK15, Q5AMQ8, P31225